Fatty acid synthesis in Escherichia coli DEC13C
Subsystem of AGORA2 Escherichia coli DEC13C, a genome-scale metabolic model of Escherichia coli DEC13C, version 2.01. It holds 132 reactions and 12 genes.

1. 10-methyl-trans-undec-2-enoyl-ACPNAD+ oxidoreductase (A-specific), EC 1.3.1.9
   10-methyl-trans-undec-2-enoyl-ACP + H+ + NADH -> 10-methyl-undecanoyl-ACP + NAD+  (cytosol)
   Genes: BC76_RS16665
   MetaNetX MNXR27722

2. 10-methyl-undecanoyl-ACPmalonyl-[acyl-carrier-protein] C-acyltransferase (decarboxylating), EC 2.3.1.41
   10-methyl-undecanoyl-ACP + H+ + Malonyl-[acyl-carrier protein] -> 12-methyl-3-oxo-tridecanoyl-ACP + acyl carrier protein + CO2  (cytosol)
   Genes: BC76_RS18065 and BC76_RS18085
   MetaNetX MNXR47572

3. 12-methyl-3-oxo-tridecanoyl-ACPNADP+ oxidoreductase, EC 1.1.1.100
   12-methyl-3-oxo-tridecanoyl-ACP + H+ + NADPH <-> 12-methyl-3-hydroxy-tridecanoyl-ACP + NADP+  (cytosol)
   Genes: BC76_RS18075
   MetaNetX MNXR27700

4. Fatty-acyl-ACP synthase (n-C14:0ACP), reversed
   acyl carrier protein + CO2 + H2O + Myristoyl-ACP (n-C14:0ACP) + 2 NADP+ -> Dodecanoyl-ACP (n-C12:0ACP) + 3 H+ + Malonyl-[acyl-carrier protein] + 2 NADPH  (cytosol)
   MetaNetX MNXR55397

5. 3-oxoacyl-[acyl-carrier-protein] synthase (n-C14:0), EC 2.3.1.41
   Dodecanoyl-ACP (n-C12:0ACP) + H+ + Malonyl-[acyl-carrier protein] -> 3-Oxotetradecanoyl-[acyl-carrier protein] + acyl carrier protein + CO2  (cytosol)
   Genes: (BC76_RS18065 and BC76_RS18085) or BC76_RS11010
   MetaNetX MNXR81382

6. 3-oxoacyl-[acyl-carrier-protein] reductase (n-C14:0), EC 1.1.1.100
   3-Oxotetradecanoyl-[acyl-carrier protein] + H+ + NADPH <-> (R)-3-Hydroxytetradecanoyl-[acyl-carrier protein] + NADP+  (cytosol)
   Genes: BC76_RS18075
   MetaNetX MNXR68185

7. 3-hydroxyacyl-[acyl-carrier-protein] dehydratase (n-C14:0), EC 4.2.1.59
   (R)-3-Hydroxytetradecanoyl-[acyl-carrier protein] -> H2O + trans-Tetradec-2-enoyl-[acyl-carrier protein]  (cytosol)
   MetaNetX MNXR68170

8. enoyl-[acyl-carrier-protein] reductase (NADH) (n-C14:0), EC 1.3.1.9
   H+ + NADH + trans-Tetradec-2-enoyl-[acyl-carrier protein] -> Myristoyl-ACP (n-C14:0ACP) + NAD+  (cytosol)
   Genes: BC76_RS16665
   MetaNetX MNXR68773

9. 3-oxoacyl-[acyl-carrier-protein] synthase (n-C16:0), EC 2.3.1.41
   H+ + Malonyl-[acyl-carrier protein] + Myristoyl-ACP (n-C14:0ACP) -> 3-Oxohexadecanoyl-[acyl-carrier protein] + acyl carrier protein + CO2  (cytosol)
   Genes: (BC76_RS18085 and BC76_RS18065) or BC76_RS11010
   MetaNetX MNXR81383

10. 3-oxoacyl-[acyl-carrier-protein] reductase (n-C16:0), EC 1.1.1.100
   3-Oxohexadecanoyl-[acyl-carrier protein] + H+ + NADPH <-> R-3-hydroxypalmitoyl-[acyl-carrier protein] + NADP+  (cytosol)
   Genes: BC76_RS18075
   MetaNetX MNXR68186

11. 3-hydroxyacyl-[acyl-carrier-protein] dehydratase (n-C16:0), EC 4.2.1.59
   R-3-hydroxypalmitoyl-[acyl-carrier protein] -> H2O + trans-Hexadec-2-enoyl-[acyl-carrier protein]  (cytosol)
   MetaNetX MNXR68172

12. enoyl-[acyl-carrier-protein] reductase (NADH) (n-C16:0), EC 1.3.1.9
   H+ + NADH + trans-Hexadec-2-enoyl-[acyl-carrier protein] -> NAD+ + Palmitoyl-ACP (n-C16:0ACP)  (cytosol)
   Genes: BC76_RS16665
   MetaNetX MNXR74372

13. 3-oxoacyl-[acyl-carrier-protein] synthase (n-C18:0), EC 2.3.1.41
   H+ + Malonyl-[acyl-carrier protein] + Palmitoyl-ACP (n-C16:0ACP) -> 3-Oxooctadecanoyl-[acyl-carrier protein] + acyl carrier protein + CO2  (cytosol)
   Genes: BC76_RS18065 and BC76_RS18085
   MetaNetX MNXR79893

14. 3-oxoacyl-[acyl-carrier-protein] reductase (n-C18:0), EC 1.1.1.100
   3-Oxooctadecanoyl-[acyl-carrier protein] + H+ + NADPH <-> (R)-3-Hydroxyoctadecanoyl-[acyl-carrier protein] + NADP+  (cytosol)
   Genes: BC76_RS18075
   MetaNetX MNXR27735

15. 3-hydroxyacyl-[acyl-carrier-protein] dehydratase (n-C18:0), EC 4.2.1.59
   (R)-3-Hydroxyoctadecanoyl-[acyl-carrier protein] -> H2O + trans-octadec-2-enoyl-[acyl-carrier protein]  (cytosol)
   MetaNetX MNXR27736

16. enoyl-[acyl-carrier-protein] reductase (NADH) (n-C18:0), EC 1.3.1.9
   H+ + NADH + trans-octadec-2-enoyl-[acyl-carrier protein] -> NAD+ + Octadecanoyl-ACP (n-C18:0ACP)  (cytosol)
   Genes: BC76_RS16665
   MetaNetX MNXR27738

17. 3-oxoacyl-[acyl-carrier-protein] synthase (n-C10:0), EC 2.3.1.41
   H+ + Malonyl-[acyl-carrier protein] + Octanoyl-ACP (n-C8:0ACP) -> 3-Oxodecanoyl-[acyl-carrier protein] + acyl carrier protein + CO2  (cytosol)
   Genes: (BC76_RS18065 and BC76_RS18085) or BC76_RS11010
   MetaNetX MNXR81380

18. 3-oxoacyl-[acyl-carrier-protein] reductase (n-C10:0), EC 1.1.1.100
   3-Oxodecanoyl-[acyl-carrier protein] + H+ + NADPH <-> (R)-3-Hydroxydecanoyl-[acyl-carrier protein] + NADP+  (cytosol)
   Genes: BC76_RS18075
   MetaNetX MNXR68183

19. 3-hydroxyacyl-[acyl-carrier-protein] dehydratase (n-C10:0), EC 4.2.1.59
   (R)-3-Hydroxydecanoyl-[acyl-carrier protein] -> H2O + trans-Dec-2-enoyl-[acyl-carrier protein]  (cytosol)
   MetaNetX MNXR68167

20. enoyl-[acyl-carrier-protein] reductase (NADH) (n-C10:0), EC 1.3.1.9
   H+ + NADH + trans-Dec-2-enoyl-[acyl-carrier protein] -> Decanoyl-ACP (n-C10:0ACP) + NAD+  (cytosol)
   Genes: BC76_RS16665
   MetaNetX MNXR68768

21. 3-oxoacyl-[acyl-carrier-protein] synthase (n-C12:0), EC 2.3.1.41
   Decanoyl-ACP (n-C10:0ACP) + H+ + Malonyl-[acyl-carrier protein] -> 3-Oxododecanoyl-[acyl-carrier protein] + acyl carrier protein + CO2  (cytosol)
   Genes: (BC76_RS18065 and BC76_RS18085) or BC76_RS11010
   MetaNetX MNXR81381

22. 3-oxoacyl-[acyl-carrier-protein] reductase (n-C12:0), EC 1.1.1.100
   3-Oxododecanoyl-[acyl-carrier protein] + H+ + NADPH <-> (R)-3-Hydroxydodecanoyl-[acyl-carrier protein] + NADP+  (cytosol)
   Genes: BC76_RS18075
   MetaNetX MNXR68184

23. 3-hydroxyacyl-[acyl-carrier-protein] dehydratase (n-C12:0), EC 4.2.1.59
   (R)-3-Hydroxydodecanoyl-[acyl-carrier protein] -> H2O + trans-Dodec-2-enoyl-[acyl-carrier protein]  (cytosol)
   MetaNetX MNXR68168

24. enoyl-[acyl-carrier-protein] reductase (NADH) (n-C12:0), EC 1.3.1.9
   H+ + NADH + trans-Dodec-2-enoyl-[acyl-carrier protein] -> Dodecanoyl-ACP (n-C12:0ACP) + NAD+  (cytosol)
   Genes: BC76_RS16665
   MetaNetX MNXR68770

25. 10-methyl-dodecanoyl-ACPmalonyl-[acyl-carrier-protein] C-acyltransferase (decarboxylating), EC 2.3.1.41
   10-methyl-dodecanoyl-ACP + H+ + Malonyl-[acyl-carrier protein] -> 12-methyl-3-oxo-tetra-decanoyl-ACP + acyl carrier protein + CO2  (cytosol)
   Genes: BC76_RS18065 and BC76_RS18085
   MetaNetX MNXR47558

26. 12-methyl-3-oxo-tetra-decanoyl-ACPNADP+ oxidoreductase, EC 1.1.1.100
   12-methyl-3-oxo-tetra-decanoyl-ACP + H+ + NADPH <-> 12-methyl-3-hydroxy-tetra-decanoyl-ACP + NADP+  (cytosol)
   Genes: BC76_RS18075
   MetaNetX MNXR27650

27. 12-methyl-3-hydroxy-tetra-decanoyl-ACP hydro-lyase, EC 4.2.1.59
   12-methyl-3-hydroxy-tetra-decanoyl-ACP -> 12-methyl-trans-tetra-dec-2-enoyl-ACP + H2O  (cytosol)
   MetaNetX MNXR27651

28. 12-methyl-trans-tetra-dec-2-enoyl-ACPNAD+ oxidoreductase (A-specific), EC 1.3.1.9
   12-methyl-trans-tetra-dec-2-enoyl-ACP + H+ + NADH -> 12-methyl-tetra-decanoyl-ACP + NAD+  (cytosol)
   Genes: BC76_RS16665
   MetaNetX MNXR27711

29. 12-methyl-tetra-decanoyl-ACPmalonyl-[acyl-carrier-protein] C-acyltransferase (decarboxylating), EC 2.3.1.41
   12-methyl-tetra-decanoyl-ACP + H+ + Malonyl-[acyl-carrier protein] -> 14-methyl-3-oxo-hexa-decanoyl-ACP + acyl carrier protein + CO2  (cytosol)
   Genes: BC76_RS18065 and BC76_RS18085
   MetaNetX MNXR47559

30. 14-methyl-3-oxo-hexa-decanoyl-ACPNADP+ oxidoreductase, EC 1.1.1.100
   14-methyl-3-oxo-hexa-decanoyl-ACP + H+ + NADPH <-> 14-methyl-3-hydroxy-hexa-decanoyl-ACP + NADP+  (cytosol)
   Genes: BC76_RS18075
   MetaNetX MNXR27654

31. 14-methyl-3-hydroxy-hexa-decanoyl-ACP hydro-lyase, EC 4.2.1.59
   14-methyl-3-hydroxy-hexa-decanoyl-ACP -> 14-methyl-trans-hexa-dec-2-enoyl-ACP + H2O  (cytosol)
   MetaNetX MNXR27655

32. 14-methyl-trans-hexa-dec-2-enoyl-ACPNAD+ oxidoreductase (A-specific), EC 1.3.1.9
   14-methyl-trans-hexa-dec-2-enoyl-ACP + H+ + NADH -> 14-methyl-hexa-decanoyl-ACP + NAD+  (cytosol)
   Genes: BC76_RS16665
   MetaNetX MNXR27712

33. 11-methyl-dodecanoyl-ACPmalonyl-[acyl-carrier-protein] C-acyltransferase (decarboxylating), EC 2.3.1.41
   11-methyl-dodecanoyl-ACP + H+ + Malonyl-[acyl-carrier protein] -> 13-methyl-3-oxo-tetra-decanoyl-ACP + acyl carrier protein + CO2  (cytosol)
   Genes: BC76_RS18065 and BC76_RS18085
   MetaNetX MNXR47565

34. 13-methyl-3-oxo-tetra-decanoyl-ACPNADP+ oxidoreductase, EC 1.1.1.100
   13-methyl-3-oxo-tetra-decanoyl-ACP + H+ + NADPH <-> 13-methyl-3-hydroxy-tetra-decanoyl-ACP + NADP+  (cytosol)
   Genes: BC76_RS18075
   MetaNetX MNXR27675

35. 13-methyl-3-hydroxy-tetra-decanoyl-ACP hydro-lyase, EC 4.2.1.59
   13-methyl-3-hydroxy-tetra-decanoyl-ACP -> 13-methyl-trans-tetra-dec-2-enoyl-ACP + H2O  (cytosol)
   MetaNetX MNXR27676

36. 13-methyl-trans-tetra-dec-2-enoyl-ACPNAD+ oxidoreductase (A-specific), EC 1.3.1.9
   13-methyl-trans-tetra-dec-2-enoyl-ACP + H+ + NADH -> 13-methyl-tetra-decanoyl-ACP + NAD+  (cytosol)
   Genes: BC76_RS16665
   MetaNetX MNXR27717

37. 13-methyl-tetra-decanoyl-ACPmalonyl-[acyl-carrier-protein] C-acyltransferase (decarboxylating), EC 2.3.1.41
   13-methyl-tetra-decanoyl-ACP + H+ + Malonyl-[acyl-carrier protein] -> 15-methyl-3-oxo-hexa-decanoyl-ACP + acyl carrier protein + CO2  (cytosol)
   Genes: BC76_RS18065 and BC76_RS18085
   MetaNetX MNXR47566

38. 15-methyl-3-oxo-hexa-decanoyl-ACPNADP+ oxidoreductase, EC 1.1.1.100
   15-methyl-3-oxo-hexa-decanoyl-ACP + H+ + NADPH <-> 15-methyl-3-hydroxy-hexa-decanoyl-ACP + NADP+  (cytosol)
   Genes: BC76_RS18075
   MetaNetX MNXR27679

39. 15-methyl-3-hydroxy-hexa-decanoyl-ACP hydro-lyase, EC 4.2.1.59
   15-methyl-3-hydroxy-hexa-decanoyl-ACP -> 15-methyl-trans-hexa-dec-2-enoyl-ACP + H2O  (cytosol)
   MetaNetX MNXR27680

40. 15-methyl-trans-hexa-dec-2-enoyl-ACPNAD+ oxidoreductase (A-specific), EC 1.3.1.9
   15-methyl-trans-hexa-dec-2-enoyl-ACP + H+ + NADH -> 15-methyl-hexa-decanoyl-ACP + NAD+  (cytosol)
   Genes: BC76_RS16665
   MetaNetX MNXR27718

41. 12-methyl-tridecanoyl-ACPmalonyl-[acyl-carrier-protein] C-acyltransferase (decarboxylating), EC 2.3.1.41
   12-methyl-tridecanoyl-ACP + H+ + Malonyl-[acyl-carrier protein] -> 14-methyl-3-oxo-pentadecanoyl-ACP + acyl carrier protein + CO2  (cytosol)
   Genes: BC76_RS18065 and BC76_RS18085
   MetaNetX MNXR47573

42. 14-methyl-3-oxo-pentadecanoyl-ACPNADP+ oxidoreductase, EC 1.1.1.100
   14-methyl-3-oxo-pentadecanoyl-ACP + H+ + NADPH <-> 14-methyl-3-hydroxy-pentadecanoyl-ACP + NADP+  (cytosol)
   Genes: BC76_RS18075
   MetaNetX MNXR27704

43. 2-methylpropionyl-ACPmalonyl-[acyl-carrier-protein] C-acyltransferase (decarboxylating), EC 2.3.1.41
   2-methylpropionyl-ACP,isobutyryl-ACP + H+ + Malonyl-[acyl-carrier protein] -> 4-methyl-3-oxo-pentanoyl-ACP + acyl carrier protein + CO2  (cytosol)
   Genes: BC76_RS18065 and BC76_RS18085
   MetaNetX MNXR47568

44. 4-methyl-3-oxo-pentanoyl-ACPNADP+ oxidoreductase, EC 1.1.1.100
   4-methyl-3-oxo-pentanoyl-ACP + H+ + NADPH <-> 4-methyl-3-hydroxy-pentanoyl-ACP + NADP+  (cytosol)
   Genes: BC76_RS18075
   MetaNetX MNXR27684

45. 3-methylbutanoyl-ACPmalonyl-[acyl-carrier-protein] C-acyltransferase (decarboxylating), EC 2.3.1.41
   3-methylbutanoyl-ACP,isovaleryl-ACP + H+ + Malonyl-[acyl-carrier protein] -> 5-methyl-3-oxo-hexanoyl-ACP + acyl carrier protein + CO2  (cytosol)
   Genes: BC76_RS18065 and BC76_RS18085
   MetaNetX MNXR47561

46. 5-methyl-3-oxo-hexanoyl-ACPNADP+ oxidoreductase, EC 1.1.1.100
   5-methyl-3-oxo-hexanoyl-ACP + H+ + NADPH <-> 5-methyl-3-hydroxy-hexanoyl-ACP + NADP+  (cytosol)
   Genes: BC76_RS18075
   MetaNetX MNXR27659

47. 5-methyl-3-hydroxy-hexanoyl-ACP hydro-lyase, EC 4.2.1.59
   5-methyl-3-hydroxy-hexanoyl-ACP -> 5-methyl-trans-hex-2-enoyl-ACP + H2O  (cytosol)
   MetaNetX MNXR27660

48. 5-methyl-trans-hex-2-enoyl-ACPNAD+ oxidoreductase (A-specific), EC 1.3.1.9
   5-methyl-trans-hex-2-enoyl-ACP + H+ + NADH -> 5-methyl-hexanoyl-ACP + NAD+  (cytosol)
   Genes: BC76_RS16665
   MetaNetX MNXR27713

49. 5-methyl-hexanoyl-ACPmalonyl-[acyl-carrier-protein] C-acyltransferase (decarboxylating), EC 2.3.1.41
   5-methyl-hexanoyl-ACP + H+ + Malonyl-[acyl-carrier protein] -> 7-methyl-3-oxo-octanoyl-ACP + acyl carrier protein + CO2  (cytosol)
   Genes: BC76_RS18085 and BC76_RS18065
   MetaNetX MNXR47562

50. 7-methyl-3-oxo-octanoyl-ACPNADP+ oxidoreductase, EC 1.1.1.100
   7-methyl-3-oxo-octanoyl-ACP + H+ + NADPH <-> 7-methyl-3-hydroxy-octanoyl-ACP + NADP+  (cytosol)
   Genes: BC76_RS18075
   MetaNetX MNXR27663

51. 7-methyl-3-hydroxy-octanoyl-ACP hydro-lyase, EC 4.2.1.59
   7-methyl-3-hydroxy-octanoyl-ACP -> 7-methyl-trans-oct-2-enoyl-ACP + H2O  (cytosol)
   MetaNetX MNXR27664

52. 7-methyl-trans-oct-2-enoyl-ACPNAD+ oxidoreductase (A-specific), EC 1.3.1.9
   7-methyl-trans-oct-2-enoyl-ACP + H+ + NADH -> 7-methyl-octanoyl-ACP + NAD+  (cytosol)
   Genes: BC76_RS16665
   MetaNetX MNXR27714

53. 7-methyl-octanoyl-ACPmalonyl-[acyl-carrier-protein] C-acyltransferase (decarboxylating), EC 2.3.1.41
   7-methyl-octanoyl-ACP + H+ + Malonyl-[acyl-carrier protein] -> 9-methyl-3-oxo-decanoyl-ACP + acyl carrier protein + CO2  (cytosol)
   Genes: BC76_RS18085 and BC76_RS18065
   MetaNetX MNXR47563

54. 9-methyl-3-oxo-decanoyl-ACPNADP+ oxidoreductase, EC 1.1.1.100
   9-methyl-3-oxo-decanoyl-ACP + H+ + NADPH <-> 9-methyl-3-hydroxy-decanoyl-ACP + NADP+  (cytosol)
   Genes: BC76_RS18075
   MetaNetX MNXR27667

55. 9-methyl-3-hydroxy-decanoyl-ACP hydro-lyase, EC 4.2.1.59
   9-methyl-3-hydroxy-decanoyl-ACP -> 9-methyl-trans-dec-2-enoyl-ACP + H2O  (cytosol)
   MetaNetX MNXR27668

56. 9-methyl-trans-dec-2-enoyl-ACPNAD+ oxidoreductase (A-specific), EC 1.3.1.9
   9-methyl-trans-dec-2-enoyl-ACP + H+ + NADH -> 9-methyl-decanoyl-ACP + NAD+  (cytosol)
   Genes: BC76_RS16665
   MetaNetX MNXR27715

57. 9-methyl-decanoyl-ACPmalonyl-[acyl-carrier-protein] C-acyltransferase (decarboxylating), EC 2.3.1.41
   9-methyl-decanoyl-ACP + H+ + Malonyl-[acyl-carrier protein] -> 11-methyl-3-oxo-dodecanoyl-ACP + acyl carrier protein + CO2  (cytosol)
   Genes: BC76_RS18065 and BC76_RS18085
   MetaNetX MNXR47564

58. 11-methyl-3-oxo-dodecanoyl-ACPNADP+ oxidoreductase, EC 1.1.1.100
   11-methyl-3-oxo-dodecanoyl-ACP + H+ + NADPH <-> 11-methyl-3-hydroxy-dodecanoyl-ACP + NADP+  (cytosol)
   Genes: BC76_RS18075
   MetaNetX MNXR27671

59. 11-methyl-3-hydroxy-dodecanoyl-ACP hydro-lyase, EC 4.2.1.59
   11-methyl-3-hydroxy-dodecanoyl-ACP -> 11-methyl-trans-dodec-2-enoyl-ACP + H2O  (cytosol)
   MetaNetX MNXR27672

60. 11-methyl-trans-dodec-2-enoyl-ACPNAD+ oxidoreductase (A-specific), EC 1.3.1.9
   11-methyl-trans-dodec-2-enoyl-ACP + H+ + NADH -> 11-methyl-dodecanoyl-ACP + NAD+  (cytosol)
   Genes: BC76_RS16665
   MetaNetX MNXR27716

61. 4-methyl-3-oxo-hexanoyl-ACPmalonyl-[acyl-carrier-protein] C-acyltransferase (decarboxylating), EC 2.3.1.41
   2-methylbutanoyl-ACP,2-methylbutyryl-ACP + H+ + Malonyl-[acyl-carrier protein] -> 4-methyl-3-oxo-hexanoyl-ACP + acyl carrier protein + CO2  (cytosol)
   Genes: BC76_RS18065 and BC76_RS18085
   MetaNetX MNXR47554

62. 4-methyl-3-oxo-hexanoyl-ACPNADP+ oxidoreductase, EC 1.1.1.100
   4-methyl-3-oxo-hexanoyl-ACP + H+ + NADPH <-> 4-methyl-3-hydroxy-hexanoyl-ACP + NADP+  (cytosol)
   Genes: BC76_RS18075
   MetaNetX MNXR27634

63. 4-methyl-3-hydroxy-hexanoyl-ACP hydro-lyase, EC 4.2.1.59
   4-methyl-3-hydroxy-hexanoyl-ACP -> 4-methyl-trans-hex-2-enoyl-ACP + H2O  (cytosol)
   MetaNetX MNXR27635

64. 4-methyl-trans-hex-2-enoyl-ACPNAD+ oxidoreductase (A-specific), EC 1.3.1.9
   4-methyl-trans-hex-2-enoyl-ACP + H+ + NADH -> 4-methyl-hexanoyl-ACP + NAD+  (cytosol)
   Genes: BC76_RS16665
   MetaNetX MNXR27707

65. 4-methyl-hexanoyl-ACPmalonyl-[acyl-carrier-protein] C-acyltransferase (decarboxylating), EC 2.3.1.41
   4-methyl-hexanoyl-ACP + H+ + Malonyl-[acyl-carrier protein] -> 6-methyl-3-oxo-octanoyl-ACP + acyl carrier protein + CO2  (cytosol)
   Genes: BC76_RS18085 and BC76_RS18065
   MetaNetX MNXR47555

66. 6-methyl-3-oxo-octanoyl-ACPNADP+ oxidoreductase, EC 1.1.1.100
   6-methyl-3-oxo-octanoyl-ACP + H+ + NADPH <-> 6-methyl-3-hydroxy-octanoyl-ACP + NADP+  (cytosol)
   Genes: BC76_RS18075
   MetaNetX MNXR27638

67. 6-methyl-3-hydroxy-octanoyl-ACP hydro-lyase, EC 4.2.1.59
   6-methyl-3-hydroxy-octanoyl-ACP -> 6-methyl-trans-oct-2-enoyl-ACP + H2O  (cytosol)
   MetaNetX MNXR27639

68. 6-methyl-trans-oct-2-enoyl-ACPNAD+ oxidoreductase (A-specific), EC 1.3.1.9
   6-methyl-trans-oct-2-enoyl-ACP + H+ + NADH -> 6-methyl-octanoyl-ACP + NAD+  (cytosol)
   Genes: BC76_RS16665
   MetaNetX MNXR27708

69. 6-methyl-octanoyl-ACPmalonyl-[acyl-carrier-protein] C-acyltransferase (decarboxylating), EC 2.3.1.41
   6-methyl-octanoyl-ACP + H+ + Malonyl-[acyl-carrier protein] -> 8-methyl-3-oxo-decanoyl-ACP + acyl carrier protein + CO2  (cytosol)
   Genes: BC76_RS18085 and BC76_RS18065
   MetaNetX MNXR47556

70. 8-methyl-3-oxo-decanoyl-ACPNADP+ oxidoreductase, EC 1.1.1.100
   8-methyl-3-oxo-decanoyl-ACP + H+ + NADPH <-> 8-methyl-3-hydroxy-decanoyl-ACP + NADP+  (cytosol)
   Genes: BC76_RS18075
   MetaNetX MNXR27642

71. 8-methyl-3-hydroxy-decanoyl-ACP hydro-lyase, EC 4.2.1.59
   8-methyl-3-hydroxy-decanoyl-ACP -> 8-methyl-trans-dec-2-enoyl-ACP + H2O  (cytosol)
   MetaNetX MNXR27643

72. 8-methyl-trans-dec-2-enoyl-ACPNAD+ oxidoreductase (A-specific), EC 1.3.1.9
   8-methyl-trans-dec-2-enoyl-ACP + H+ + NADH -> 8-methyl-decanoyl-ACP + NAD+  (cytosol)
   Genes: BC76_RS16665
   MetaNetX MNXR27709

73. 8-methyl-decanoyl-ACPmalonyl-[acyl-carrier-protein] C-acyltransferase (decarboxylating), EC 2.3.1.41
   8-methyl-decanoyl-ACP + H+ + Malonyl-[acyl-carrier protein] -> 10-methyl-3-oxo-dodecanoyl-ACP + acyl carrier protein + CO2  (cytosol)
   Genes: BC76_RS18085 and BC76_RS18065
   MetaNetX MNXR47557

74. 10-methyl-3-oxo-dodecanoyl-ACPNADP+ oxidoreductase, EC 1.1.1.100
   10-methyl-3-oxo-dodecanoyl-ACP + H+ + NADPH <-> 10-methyl-3-hydroxy-dodecanoyl-ACP + NADP+  (cytosol)
   Genes: BC76_RS18075
   MetaNetX MNXR27646

75. 10-methyl-3-hydroxy-dodecanoyl-ACP hydro-lyase, EC 4.2.1.59
   10-methyl-3-hydroxy-dodecanoyl-ACP -> 10-methyl-trans-dodec-2-enoyl-ACP + H2O  (cytosol)
   MetaNetX MNXR27647

76. 10-methyl-trans-dodec-2-enoyl-ACPNAD+ oxidoreductase (A-specific), EC 1.3.1.9
   10-methyl-trans-dodec-2-enoyl-ACP + H+ + NADH -> 10-methyl-dodecanoyl-ACP + NAD+  (cytosol)
   Genes: BC76_RS16665
   MetaNetX MNXR27710

77. 4-methyl-pentanoyl-ACPmalonyl-[acyl-carrier-protein] C-acyltransferase (decarboxylating), EC 2.3.1.41
   4-methyl-pentanoyl-ACP + H+ + Malonyl-[acyl-carrier protein] -> 6-methyl-3-oxo-heptanoyl-ACP + acyl carrier protein + CO2  (cytosol)
   Genes: BC76_RS18065 and BC76_RS18085
   MetaNetX MNXR47569

78. 6-methyl-3-oxo-heptanoyl-ACPNADP+ oxidoreductase, EC 1.1.1.100
   6-methyl-3-oxo-heptanoyl-ACP + H+ + NADPH <-> 6-methyl-3-hydroxy-heptanoyl-ACP + NADP+  (cytosol)
   Genes: BC76_RS18075
   MetaNetX MNXR27688

79. 3-oxoacyl-[acyl-carrier-protein] synthase (n-C6:0), EC 2.3.1.41
   Butyryl-ACP (n-C4:0ACP) + H+ + Malonyl-[acyl-carrier protein] -> 3-Oxohexanoyl-[acyl-carrier protein] + acyl carrier protein + CO2  (cytosol)
   Genes: (BC76_RS18085 and BC76_RS18065) or BC76_RS11010
   MetaNetX MNXR81385

80. 3-oxoacyl-[acyl-carrier-protein] reductase (n-C6:0), EC 1.1.1.100
   3-Oxohexanoyl-[acyl-carrier protein] + H+ + NADPH <-> (R)-3-Hydroxyhexanoyl-[acyl-carrier protein] + NADP+  (cytosol)
   Genes: BC76_RS18075
   MetaNetX MNXR68190

81. 3-hydroxyacyl-[acyl-carrier-protein] dehydratase (n-C6:0), EC 4.2.1.59
   (R)-3-Hydroxyhexanoyl-[acyl-carrier protein] -> H2O + trans-Hex-2-enoyl-[acyl-carrier protein]  (cytosol)
   MetaNetX MNXR68177

82. enoyl-[acyl-carrier-protein] reductase (NADH) (n-C6:0), EC 1.3.1.9
   H+ + NADH + trans-Hex-2-enoyl-[acyl-carrier protein] -> Hexanoyl-ACP (n-C6:0ACP) + NAD+  (cytosol)
   Genes: BC76_RS16665
   MetaNetX MNXR68780

83. 3-oxoacyl-[acyl-carrier-protein] synthase (n-C8:0), EC 2.3.1.41
   H+ + Hexanoyl-ACP (n-C6:0ACP) + Malonyl-[acyl-carrier protein] -> 3-Oxooctanoyl-[acyl-carrier protein] + acyl carrier protein + CO2  (cytosol)
   Genes: (BC76_RS18085 and BC76_RS18065) or BC76_RS11010
   MetaNetX MNXR81386

84. 3-oxoacyl-[acyl-carrier-protein] reductase (n-C8:0), EC 1.1.1.100
   3-Oxooctanoyl-[acyl-carrier protein] + H+ + NADPH <-> (R)-3-Hydroxyoctanoyl-[acyl-carrier protein] + NADP+  (cytosol)
   Genes: BC76_RS18075
   MetaNetX MNXR68191

85. 3-hydroxyacyl-[acyl-carrier-protein] dehydratase (n-C8:0), EC 4.2.1.59
   (R)-3-Hydroxyoctanoyl-[acyl-carrier protein] -> H2O + trans-Oct-2-enoyl-[acyl-carrier protein]  (cytosol)
   MetaNetX MNXR68178

86. enoyl-[acyl-carrier-protein] reductase (NADH) (n-C8:0), EC 1.3.1.9
   H+ + NADH + trans-Oct-2-enoyl-[acyl-carrier protein] -> NAD+ + Octanoyl-ACP (n-C8:0ACP)  (cytosol)
   Genes: BC76_RS16665
   MetaNetX MNXR68782

87. 6-methyl-heptanoyl-ACPmalonyl-[acyl-carrier-protein] C-acyltransferase (decarboxylating), EC 2.3.1.41
   6-methyl-heptanoyl-ACP + H+ + Malonyl-[acyl-carrier protein] -> 8-methyl-3-oxo-nonanoyl-ACP + acyl carrier protein + CO2  (cytosol)
   Genes: BC76_RS18065 and BC76_RS18085
   MetaNetX MNXR47570

88. 8-methyl-3-oxo-nonanoyl-ACPNADP+ oxidoreductase, EC 1.1.1.100
   8-methyl-3-oxo-nonanoyl-ACP + H+ + NADPH <-> 8-methyl-3-hydroxy-nonanoyl-ACP + NADP+  (cytosol)
   Genes: BC76_RS18075
   MetaNetX MNXR27692

89. 8-methyl-nonanoyl-ACPmalonyl-[acyl-carrier-protein] C-acyltransferase (decarboxylating), EC 2.3.1.41
   8-methyl-nonanoyl-ACP + H+ + Malonyl-[acyl-carrier protein] -> 10-methyl-3-oxo-undecanoyl-ACP + acyl carrier protein + CO2  (cytosol)
   Genes: BC76_RS18065 and BC76_RS18085
   MetaNetX MNXR47571

90. 10-methyl-3-oxo-undecanoyl-ACPNADP+ oxidoreductase, EC 1.1.1.100
   10-methyl-3-oxo-undecanoyl-ACP + H+ + NADPH <-> 10-methyl-3-hydroxy-undecanoyl-ACP + NADP+  (cytosol)
   Genes: BC76_RS18075
   MetaNetX MNXR27696

91. beta-ketoacyl-ACP synthase, EC 2.3.1.41
   Acetyl-ACP + H+ + Malonyl-[acyl-carrier protein] -> acyl carrier protein + Acetoacetyl-ACP + CO2  (cytosol)
   Genes: (BC76_RS18065 and BC76_RS18085) or BC76_RS11010
   MetaNetX MNXR83172

92. 3-oxoacyl-[acyl-carrier-protein] reductase (n-C4:0), EC 1.1.1.100
   Acetoacetyl-ACP + H+ + NADPH <-> (3R)-3-Hydroxyacyl-[acyl-carrier protein] + NADP+  (cytosol)
   Genes: BC76_RS18075
   MetaNetX MNXR74285

93. 3-hydroxyacyl-[acyl-carrier-protein] dehydratase (n-C4:0), EC 4.2.1.59
   (3R)-3-Hydroxyacyl-[acyl-carrier protein] -> But-2-enoyl-[acyl-carrier protein] + H2O  (cytosol)
   MetaNetX MNXR71008

94. enoyl-[acyl-carrier-protein] reductase (NADH) (n-C4:0), EC 1.3.1.9
   But-2-enoyl-[acyl-carrier protein] + H+ + NADH -> Butyryl-ACP (n-C4:0ACP) + NAD+  (cytosol)
   Genes: BC76_RS16665

95. 12-methyl-trans-tridec-2-enoyl-ACPNAD+ oxidoreductase (A-specific), EC 1.3.1.9
   12-methyl-trans-tridec-2-enoyl-ACP + H+ + NADH -> 12-methyl-tridecanoyl-ACP + NAD+  (cytosol)
   Genes: BC76_RS16665
   MetaNetX MNXR27723

96. 14-methyl-trans-pentadec-2-enoyl-ACPNAD+ oxidoreductase (A-specific), EC 1.3.1.9
   14-methyl-trans-pentadec-2-enoyl-ACP + H+ + NADH -> 14-methyl-pentadecanoyl-ACP + NAD+  (cytosol)
   Genes: BC76_RS16665
   MetaNetX MNXR27724

97. 4-methyl-trans-pent-2-enoyl-ACPNAD+ oxidoreductase (A-specific), EC 1.3.1.9
   4-methyl-trans-pent-2-enoyl-ACP + H+ + NADH -> 4-methyl-pentanoyl-ACP + NAD+  (cytosol)
   Genes: BC76_RS16665
   MetaNetX MNXR27719

98. 6-methyl-trans-hept-2-enoyl-ACPNAD+ oxidoreductase (A-specific), EC 1.3.1.9
   6-methyl-trans-hept-2-enoyl-ACP + H+ + NADH -> 6-methyl-heptanoyl-ACP + NAD+  (cytosol)
   Genes: BC76_RS16665
   MetaNetX MNXR27720

99. 8-methyl-trans-non-2-enoyl-ACPNAD+ oxidoreductase (A-specific), EC 1.3.1.9
   8-methyl-trans-non-2-enoyl-ACP + H+ + NADH -> 8-methyl-nonanoyl-ACP + NAD+  (cytosol)
   Genes: BC76_RS16665
   MetaNetX MNXR27721

100. 3-hydroxyacyl-CoA dehydratase (3-hydroxyisobutyryl-CoA), EC 4.2.1.17
   2-Methylprop-2-enoyl-CoA + H2O -> (S)-3-Hydroxyisobutyryl-CoA  (cytosol)
   Genes: BC76_RS03230 or BC76_RS10930
   MetaNetX MNXR32870

101. 2-Methylprop-2-enoyl-CoA (2-Methylbut-2-enoyl-CoA), EC 4.2.1.17
   2-methylcrotonoyl-CoA(4-) + H2O <-> (2S,3S)-3-hydroxy-2-methylbutanoyl-CoA(4-)  (cytosol)
   Genes: BC76_RS03230 or BC76_RS10930
   MetaNetX MNXR1873

102. 3-hydroxyacyl-CoA dehydrogenase (2-Methylacetoacetyl-CoA), EC 1.1.1.35
   (2S,3S)-3-hydroxy-2-methylbutanoyl-CoA(4-) + NAD+ <-> 2-methylacetoacetyl-CoA(4-) + H+ + NADH  (cytosol)
   Genes: ((BC76_RS10930 or BC76_RS03230) and unknown gene) or (BC76_RS10930 or BC76_RS03230)
   MetaNetX MNXR2909

103. Fatty-Acid- Coenzyme A Ligase (Tetradecanoate), EC 6.2.1.3
   ATP + CoA + tetradecanoate (n-C14:0) -> AMP + Diphosphate + Tetradecanoyl-CoA (n-C14:0CoA)  (cytosol)
   Genes: BC76_RS13910 or WP_001295492.1

104. C160 Fatty Acid Activation, EC 6.2.1.3
   ATP + CoA + Hexadecanoate (n-C16:0) -> AMP + Palmitoyl-CoA (n-C16:0CoA) + Diphosphate  (cytosol)
   Genes: BC76_RS13910 or WP_001295492.1

105. Fatty-Acid- Coenzyme A Ligase (Hexadecenoate)
   ATP + CoA + Hexadecenoate (n-C16:1) <-> AMP + Hexadecenoyl-CoA (n-C16:1CoA) + Diphosphate  (cytosol)
   Genes: WP_001295492.1 or BC76_RS13910
   MetaNetX MNXR99156

106. C180 Fatty Acid Activation, EC 6.2.1.3
   ATP + CoA + octadecanoate (n-C18:0) -> AMP + Diphosphate + Stearoyl-CoA (n-C18:0CoA)  (cytosol)
   Genes: WP_001295492.1 or BC76_RS13910

107. C181 Fatty Acid Activation, EC 6.2.1.3
   ATP + CoA + octadecenoate (n-C18:1) -> AMP + Octadecenoyl-CoA (n-C18:1CoA) + Diphosphate  (cytosol)
   Genes: BC76_RS13910 or WP_001295492.1

108. fatty-acid--CoA ligase (ANTEISO15), EC 6.2.1.3
   ATP + CoA + Fatty acid (Anteiso-C15:0) <-> fa4coa,Anteiso-C15:0 CoA Anteisopentadecanoyl-CoA + AMP + Diphosphate  (cytosol)
   Genes: WP_001295492.1 or BC76_RS13910
   MetaNetX MNXR27602

109. fatty-acid--CoA ligase (ANTEISO17), EC 6.2.1.3
   ATP + CoA + Fatty acid (Anteiso-C17:0) <-> fa12coa,Anteiso-C17:0 CoA Anteisoheptadecanoyl-CoA + AMP + Diphosphate  (cytosol)
   Genes: WP_001295492.1 or BC76_RS13910
   MetaNetX MNXR27605

110. fatty-acid--CoA ligase (ISO14), EC 6.2.1.3
   ATP + CoA + Fatty acid (Iso-C14:0) <-> AMP + fa1coa,Iso-C14:0 CoA Isotetradecanoyl-CoA + Diphosphate  (cytosol)
   Genes: BC76_RS13910 or WP_001295492.1
   MetaNetX MNXR27601

111. fatty-acid--CoA ligase (ISO15), EC 6.2.1.3
   ATP + CoA + Fatty acid (Iso-C15:0) <-> AMP + fa3coa,Iso-C15:0 CoA Isopentadecanoyl-CoA + Diphosphate  (cytosol)
   Genes: WP_001295492.1 or BC76_RS13910
   MetaNetX MNXR27603

112. fatty-acid--CoA ligase (ISO16), EC 6.2.1.3
   ATP + CoA + Fatty acid (iso-C16:0) <-> AMP + fa6coa,Iso-C16:0 CoA Isohexadecanoyl-CoA + Diphosphate  (cytosol)
   Genes: BC76_RS13910 or WP_001295492.1
   MetaNetX MNXR27604

113. fatty-acid--CoA ligase (ISO17), EC 6.2.1.3
   ATP + CoA + Fatty acid (Iso-C17:0) <-> AMP + fa11coa, Iso-C17:0 CoA Isoheptadecanoyl-CoA + Diphosphate  (cytosol)
   Genes: BC76_RS13910 or WP_001295492.1
   MetaNetX MNXR27606

114. 3-hydroxyacyl-CoA dehydrogenase (acetoacetyl-CoA), EC 1.1.1.35
   Acetoacetyl-CoA + H+ + NADH <-> (S)-3-hydroxybutanoyl-CoA(4-) + NAD+  (cytosol)
   Genes: (unknown gene and (BC76_RS10930 or BC76_RS03230)) or (BC76_RS03230 or BC76_RS10930)
   MetaNetX MNXR2899

115. 3-hydroxyacyl-CoA dehydratase (3-hydroxybutanoyl-CoA), EC 4.2.1.17
   (S)-3-hydroxybutanoyl-CoA(4-) <-> crotonoyl-CoA(4-) + H2O  (cytosol)
   Genes: BC76_RS03230 or BC76_RS10930
   MetaNetX MNXR1863

116. 3-hydroxyacyl-CoA dehydrogenase (3-oxohexanoyl-CoA), EC 1.1.1.35
   3-Oxohexanoyl-CoA + H+ + NADH <-> (S)-3-Hydroxyhexanoyl-CoA + NAD+  (cytosol)
   Genes: ((BC76_RS10930 or BC76_RS03230) and unknown gene) or (BC76_RS03230 or BC76_RS10930)
   MetaNetX MNXR2901

117. 3-hydroxyacyl-CoA dehydrogenase (3-oxooctanoyl-CoA), EC 1.1.1.35
   3-Oxooctanoyl-CoA + H+ + NADH <-> (S)-3-Hydroxyoctanoyl-CoA + NAD+  (cytosol)
   Genes: (unknown gene and (BC76_RS03230 or BC76_RS10930)) or (BC76_RS10930 or BC76_RS03230)
   MetaNetX MNXR2902

118. 3-hydroxyacyl-CoA dehydratase (3-hydroxyoctanoyl-CoA), EC 4.2.1.17
   (S)-3-Hydroxyoctanoyl-CoA <-> H2O + trans-Oct-2-enoyl-CoA  (cytosol)
   Genes: BC76_RS10930 or BC76_RS03230
   MetaNetX MNXR1867

119. 3-hydroxyacyl-CoA dehydrogenase (3-oxodecanoyl-CoA), EC 1.1.1.35
   3-Oxodecanoyl-CoA + H+ + NADH <-> (S)-3-Hydroxydecanoyl-CoA + NAD+  (cytosol)
   Genes: ((BC76_RS10930 or BC76_RS03230) and unknown gene) or (BC76_RS03230 or BC76_RS10930)
   MetaNetX MNXR2903

120. 3-hydroxyacyl-CoA dehydratase (3-hydroxydecanoyl-CoA), EC 4.2.1.17
   (S)-3-Hydroxydecanoyl-CoA <-> trans-Dec-2-enoyl-CoA + H2O  (cytosol)
   Genes: BC76_RS03230 or BC76_RS10930
   MetaNetX MNXR1868

121. 3-hydroxyacyl-CoA dehydrogenase (3-oxododecanoyl-CoA), EC 1.1.1.35
   3-Oxododecanoyl-CoA + H+ + NADH <-> (S)-3-Hydroxydodecanoyl-CoA + NAD+  (cytosol)
   Genes: (unknown gene and (BC76_RS10930 or BC76_RS03230)) or (BC76_RS10930 or BC76_RS03230)
   MetaNetX MNXR2904

122. 3-hydroxyacyl-CoA dehydratase (3-hydroxydodecanoyl-CoA), EC 4.2.1.17
   (S)-3-Hydroxydodecanoyl-CoA <-> trans-Dodec-2-enoyl-CoA + H2O  (cytosol)
   Genes: BC76_RS10930 or BC76_RS03230
   MetaNetX MNXR1869

123. 3-hydroxyacyl-CoA dehydrogenase (3-oxotetradecanoyl-CoA), EC 1.1.1.35
   3-Oxotetradecanoyl-CoA + H+ + NADH <-> (S)-3-Hydroxytetradecanoyl-CoA + NAD+  (cytosol)
   Genes: (unknown gene and (BC76_RS03230 or BC76_RS10930)) or (BC76_RS03230 or BC76_RS10930)
   MetaNetX MNXR2905

124. 3-hydroxyacyl-CoA dehydratase (3-hydroxytetradecanoyl-CoA), EC 4.2.1.17
   (S)-3-Hydroxytetradecanoyl-CoA <-> H2O + trans-Tetradec-2-enoyl-CoA  (cytosol)
   Genes: BC76_RS10930 or BC76_RS03230
   MetaNetX MNXR1870

125. 3-hydroxyacyl-CoA dehydrogenase (3-oxohexadecanoyl-CoA), EC 1.1.1.35
   3-oxopalmitoyl-CoA(4-) + H+ + NADH <-> (S)-3-Hydroxyhexadecanoyl-CoA + NAD+  (cytosol)
   Genes: (unknown gene and (BC76_RS03230 or BC76_RS10930)) or (BC76_RS10930 or BC76_RS03230)
   MetaNetX MNXR2906

126. 3-hydroxyacyl-CoA dehydratase (3-hydroxyhexadecanoyl-CoA), EC 4.2.1.17
   (S)-3-Hydroxyhexadecanoyl-CoA <-> H2O + trans-Hexadec-2-enoyl-CoA  (cytosol)
   Genes: BC76_RS10930 or BC76_RS03230
   MetaNetX MNXR1871

127. 3-hydroxyadipyl-CoA dehydrogenase (NADH), EC 1.1.1.35
   (3S)-3-Hydroxyadipyl-CoA + NAD+ -> H+ + NADH + 3-Oxoadipyl-CoA  (cytosol)
   Genes: ((BC76_RS10930 or BC76_RS03230) and unknown gene) or (BC76_RS10930 or BC76_RS03230)
   MetaNetX MNXR60328

128. Palmitoyl Coenzyme A Hydrolase
   docosanoylcoa + H2O <-> CoA + Behenic acid + H+  (cytosol)
   Genes: BC76_RS22185 or WP_000419080.1 or BC76_RS12080
   MetaNetX MNXR103463

129. Palmitoyl Coenzyme A Hydrolase, EC 3.1.2.2
   H2O + tetracosanoyl-CoA (n-C24:0CoA) <-> CoA + H+ + lignocerate  (cytosol)
   Genes: BC76_RS22185 or BC76_RS12080 or WP_000419080.1

130. RE3237
   H2O + nervonyl coenzyme A <-> CoA + H+ + nervonate  (cytosol)
   Genes: BC76_RS22185 or BC76_RS12080 or WP_000419080.1
   MetaNetX MNXR103843

131. RE3238
   11-cis-eicosenoyl-CoA + H2O <-> Eicosenoic acid + CoA + H+  (cytosol)
   Genes: BC76_RS22185 or WP_000419080.1 or BC76_RS12080
   MetaNetX MNXR103844

132. RE3239
   cis-13-docosenoyl-CoA + H2O <-> CoA + docosenoic acid (C22:1) + H+  (cytosol)
   Genes: BC76_RS12080 or WP_000419080.1 or BC76_RS22185
   MetaNetX MNXR103845

Genes: BC76_RS18075, BC76_RS18065, BC76_RS18085, BC76_RS11010, BC76_RS16665, BC76_RS03230, BC76_RS10930, BC76_RS13910, WP_001295492.1, BC76_RS22185, WP_000419080.1, BC76_RS12080